AGORA2 Enterococcus faecalis ERV63: Methionine and cysteine metabolism
Organism: Enterococcus faecalis ERV63
19 reactions and 30 genes.

1. Methyltransferase, EC 2.1.1.-
   5 Methyltetrahydropteroyltri L glutamate + S-Adenosyl-L-homocysteine + H+ <=> S-Adenosyl-L-methionine + Tetrahydropteroyltri L glutamate  (cytosol)
   Genes: WP_002383670.1
   MetaNetX MNXR29256

2. S-adenosyl-L-methionine:S-adenosyl-L-methionine 3-amino-3-carboxypropyltransferase
   3 S-Adenosyl-L-methionine <=> 3 5-Methylthioadenosine + 4 H+ + Nicotianamine  (cytosol)
   Genes: HMPREF1336_RS08480 or WP_002383912.1

3. Adenosylhomocysteinase, EC 3.3.1.1
   S-Adenosyl-L-homocysteine + H2O <=> Adenosine + L-homocysteine  (cytosol)
   Genes: WP_002383189.1 or HMPREF1336_RS14260
   MetaNetX MNXR578

4. Cystathionine Beta-Synthase, EC 4.2.1.22
   L-homocysteine + L-serine => L-cystathionine + H2O  (cytosol)
   Genes: 1134793.3.117_8.peg or 1134793.3.884_5.peg
   Rhea 10115; KEGG R01290; MetaNetX MNXR97019

5. Cystathionine G-Lyase, EC 4.4.1.1
   L-cystathionine + H2O => 2-Oxobutanoate + L-cysteine + Ammonium  (cytosol)
   Genes: HMPREF1336_RS04610
   Rhea 14008; KEGG R01001; MetaNetX MNXR97012

6. O-succinylhomoserine lyase (elimination), reversible, EC 4.2.99.9
   H2O + O-Succinyl-L-homoserine <=> 2-Oxobutanoate + H+ + Ammonium + Succinate  (cytosol)
   Genes: WP_002416015.1
   MetaNetX MNXR84197

7. O-succinylhomoserine lyase reversible, EC 4.2.99.9
   L-cysteine + O-Succinyl-L-homoserine <=> L-cystathionine + H+ + Succinate  (cytosol)
   Genes: WP_002416015.1
   MetaNetX MNXR15065

8. cystathionine b-lyase, EC 4.4.1.8
   L-cystathionine + H2O => L-homocysteine + Ammonium + Pyruvate  (cytosol)
   Genes: 1134793.3.2165_18.peg
   MetaNetX MNXR93712

9. 3-sulfolactate bisulfite-lyase
   3-Sulfolactate <=> H+ + Pyruvate + Sulfite  (cytosol)
   Genes: HMPREF1336_RS10335 or WP_002358003.1

10. cysteine synthase (Thiosulfate), EC 2.5.1.47
   O-Acetyl-L-serine + Reduced thioredoxin + thiosulfate(2-) <=> Acetate + L-cysteine + H+ + Sulfite + Oxidized thioredoxin  (cytosol)
   Genes: WP_002383912.1 or HMPREF1336_RS08480
   MetaNetX MNXR82091

11. Cysteine Desulfhydrase, EC 4.4.1.1
   L-cysteine + H2O => Hydrogen sulfide + Ammonium + Pyruvate  (cytosol)
   Genes: HMPREF1336_RS04610 or (WP_010773431.1 or HMPREF1336_RS15085 or HMPREF1336_RS12120)
   MetaNetX MNXR82085

12. cysteine synthase, EC 2.5.1.47
   O-Acetyl-L-serine + Hydrogen sulfide => Acetate + L-cysteine + H+  (cytosol)
   Genes: 1134793.3.117_8.peg or 1134793.3.884_5.peg
   MetaNetX MNXR30965

13. L-methionine-S-oxide reductase, reversible, EC 1.8.4.13, 1.8.4.14
   L-Methionine Sulfoxide + Reduced thioredoxin <=> H2O + L-methionine + Oxidized thioredoxin  (cytosol)
   Genes: HMPREF1336_RS08025
   MetaNetX MNXR83306

14. Methionine Adenosyltransferase, EC 2.5.1.6
   ATP + H2O + L-methionine => S-Adenosyl-L-methionine + phosphate + Diphosphate  (cytosol)
   Genes: HMPREF1336_RS06145
   Rhea 21083; KEGG R00177; MetaNetX MNXR101407

15. S-adenosylhomocysteine nucleosidase reversible, EC 3.2.2.9
   S-Adenosyl-L-homocysteine + H2O <=> Adenine + S-Ribosyl-L-homocysteine  (cytosol)
   Genes: HMPREF1336_RS17480 and HMPREF1336_RS17480
   MetaNetX MNXR579

16. S-ribosylhomocysteine cleavage enzyme, EC 4.4.1.21
   S-Ribosyl-L-homocysteine => 4,5-dihydroxy-2,3-pentanedione + L-homocysteine  (cytosol)
   Genes: WP_002357960.1 or HMPREF1336_RS10135
   MetaNetX MNXR4623

17. 3-Mercaptolactate:NAD+ Oxidoreductase, EC 1.1.1.27
   3-Mercaptolactate + NAD+ <=> H+ + 3-mercaptopyruvate + NADH  (cytosol)
   Genes: HMPREF1336_RS16240 or HMPREF1336_RS05305 or WP_002356251.1 or WP_002355458.1
   MetaNetX MNXR69411

18. Serine acetyltransferase (EC 2.3.1.30)
   Acetyl-CoA + L-serine => O-Acetyl-L-serine + CoA  (cytosol)
   Genes: 1134793.3.1256_3.peg or 1134793.3.2533_1.peg
   MetaNetX MNXR4808

19. L-Serine Ammonia-Lyase Ec:4.3.1.17
   L-serine => Ammonium + Pyruvate  (cytosol)
   Genes: (HMPREF1336_RS05830 or HMPREF1336_RS16815) and (HMPREF1336_RS16820 or HMPREF1336_RS05835)
   MetaNetX MNXR84190

Genes: WP_002383670.1, WP_002383189.1, HMPREF1336_RS14260, HMPREF1336_RS17480, HMPREF1336_RS08480, WP_002383912.1, HMPREF1336_RS04610, WP_010773431.1, HMPREF1336_RS15085, HMPREF1336_RS12120, 1134793.3.117_8.peg, 1134793.3.884_5.peg, 1134793.3.2165_18.peg, HMPREF1336_RS16240, HMPREF1336_RS05305, WP_002356251.1, WP_002355458.1, HMPREF1336_RS06145, HMPREF1336_RS08025, WP_002357960.1, HMPREF1336_RS10135, 1134793.3.1256_3.peg, 1134793.3.2533_1.peg, WP_002416015.1, HMPREF1336_RS10335, WP_002358003.1, HMPREF1336_RS05830, HMPREF1336_RS16815, HMPREF1336_RS16820, HMPREF1336_RS05835